# Nucleotide excision repair - Sporosarcina sp. Te-1
KEGG pathway spoo03420
Organism: Sporosarcina sp. Te-1 (Prokaryotes > Bacteria > Bacilli > Sporosarcina)
Genes are placed on KEGG's reference pathway by orthology. The organism may not use every step.
Class: Genetic Information Processing > Replication and repair

Genes
  mfd (J3U78_15700): transcription-repair coupling factor [K03723; EC 5.6.2.4]
  uvrA (J3U78_08710): excinuclease ABC subunit UvrA [K03701]
  uvrB (J3U78_08715): excinuclease ABC subunit UvrB [K03702]
  uvrC (J3U78_01150): excinuclease ABC subunit UvrC [K03703]
  J3U78_07575: ATP-dependent helicase [K03657; EC 5.6.2.4]
  pcrA (J3U78_09975): DNA helicase PcrA [K03657; EC 5.6.2.4]
  J3U78_13270: UvrD-helicase domain-containing protein [K03657; EC 5.6.2.4]
  J3U78_21520: AAA family ATPase [K03657; EC 5.6.2.4]
  polA (J3U78_00840): DNA polymerase I [K02335; EC 2.7.7.7]
  ligA (J3U78_09970): NAD-dependent DNA ligase LigA [K01972; EC 6.5.1.2]
